A KEGG organism pathway
Organism: Alteromonas australica DE170 (Prokaryotes > Bacteria > other Gammaproteobacteria > Alteromonas)
Projected from a reference pathway through KEGG orthologs, so not all of it need apply to this organism.

## Reactions
(3S)-3-Hydroxyadipyl-CoA => 3-Oxoadipyl-CoA. (3S)-3-Hydroxyadipyl-CoA + NAD+ <=> 3-Oxoadipyl-CoA + NADH + H+ (R06941, EC 1.1.1.157). Catalysed by 3-hydroxybutyryl-CoA dehydrogenase: EP12_16050.
Phenylpyruvate <=> L-Phenylalanine. L-Phenylalanine + 2-Oxoglutarate <=> Phenylpyruvate + L-Glutamate (R00694, EC 2.6.1.1, 2.6.1.9). Catalysed by aspartate aminotransferase: EP12_11520; histidinol-phosphate aminotransferase: EP12_16455, EP12_11905.
Phenylpyruvate => 2-Hydroxyphenylacetate. Phenylpyruvate + Oxygen <=> 2-Hydroxyphenylacetate + CO2 (R01372, EC 1.13.11.27). Catalysed by 4-hydroxyphenylpyruvate dioxygenase: EP12_07920.
D-Phenylalanine <=> Phenylpyruvate. D-Phenylalanine + 2-Oxoglutarate <=> Phenylpyruvate + D-Glutamate (R01582, EC 2.6.1.21). Catalysed by D-alanine transaminase: EP12_11645.
2-Phenylacetamide => Phenylacetic acid. 2-Phenylacetamide + H2O <=> Phenylacetic acid + Ammonia (R02540, EC 3.5.1.4). Catalysed by amidase: EP12_19260, EP12_08170.
L-Phenylalanine => 2-Phenylacetamide. L-Phenylalanine + Oxygen <=> 2-Phenylacetamide + CO2 (R00698, EC 1.11.1.21). Catalysed by catalase-peroxidase: EP12_16410, EP12_16985.
L-Phenylalanine => L-Tyrosine. Tetrahydrobiopterin + L-Phenylalanine + Oxygen <=> Dihydrobiopterin + L-Tyrosine + H2O (R01795, EC 1.14.16.1). Catalysed by phenylalanine-4-hydroxylase: phhA (EP12_05560).

This pathway is Phenylalanine metabolism - Alteromonas australica DE170.
KEGG pathway aaus00360
Class: Metabolism > Amino acid metabolism
